Transport, Outer Membrane Porin in Escherichia coli str. K-12 substr. MG1655 (part 1 of 2)
Subsystem of m9-EX_rib__D_e:8.33-EX_cytd_e:15.0Context_Model (extrevaro/e-merlin), a genome-scale metabolic model of Escherichia coli str. K-12 substr. MG1655. It holds 270 reactions and 7 genes.
The model file names no subsystems; reactions are grouped by the subsystem or pathway that their identifiers have in BiGG, VMH, KEGG or MetaCyc, so a group may be only a fragment of its pathway.

1. (R)-Propane-1,2-diol transport via diffusion (extracellular to periplasm)
   (R)-Propane-1,2-diol [extracellular space] <=> (R)-Propane-1,2-diol [periplasm]
   Genes: phoE or ompF or ompN or ompC

2. (S)-Propane-1,2-diol transport via diffusion (extracellular to periplasm)
   (S)-Propane-1,2-diol [extracellular space] <=> (S)-Propane-1,2-diol [periplasm]
   Genes: phoE or ompF or ompN or ompC

3. 23cAMP transport via diffusion (extracellular to periplasm)
   2',3'-Cyclic AMP [extracellular space] <=> 2',3'-Cyclic AMP [periplasm]
   Genes: phoE or ompF or ompN or ompC

4. 23cCMP transport via diffusion (extracellular to periplasm)
   2',3'-Cyclic CMP [extracellular space] <=> 2',3'-Cyclic CMP [periplasm]
   Genes: phoE or ompF or ompN or ompC

5. 23cGMP transport via diffusion (extracellular to periplasm)
   2',3'-Cyclic GMP [extracellular space] <=> 2',3'-Cyclic GMP [periplasm]
   Genes: phoE or ompF or ompN or ompC

6. 23cUMP transport via diffusion (extracellular to periplasm)
   2',3'-Cyclic UMP [extracellular space] <=> 2',3'-Cyclic UMP [periplasm]
   Genes: phoE or ompF or ompN or ompC

7. 2,3-diaminopropionate transport via diffusion
   2,3-diaminopropionate [extracellular space] <=> 2,3-diaminopropionate [periplasm]
   Genes: phoE or ompF or ompN or ompC

8. Meso-2,6-Diaminoheptanedioate transport via diffusion (extracellular to periplasm)
   Meso-2,6-Diaminoheptanedioate [extracellular space] <=> Meso-2,6-Diaminoheptanedioate [periplasm]
   Genes: phoE or ompF or ompN or ompC

9. Dihydroxyphenylacetaldehyde transport via diffusion (extracellular to periplasm)
   3,4-Dihydroxyphenylacetaldehyde [extracellular space] <=> 3,4-Dihydroxyphenylacetaldehyde [periplasm]
   Genes: phoE or ompF or ompN or ompC

10. 3AMP transport via diffusion (extracellular to periplasm)
   3 AMP C10H12N5O7P [extracellular space] <=> 3 AMP C10H12N5O7P [periplasm]
   Genes: phoE or ompF or ompN or ompC

11. 3CMP transport via diffusion (extracellular to periplasm)
   3 CMP C9H12N3O8P [extracellular space] <=> 3 CMP C9H12N3O8P [periplasm]
   Genes: phoE or ompF or ompN or ompC

12. 3GMP transport via diffusion (extracellular to periplasm)
   Guanosine 3 phosphate C10H12N5O8P [extracellular space] <=> Guanosine 3 phosphate C10H12N5O8P [periplasm]
   Genes: phoE or ompF or ompN or ompC

13. 5-Methylthio-D-ribose transport via proton diffusion (extracellular to periplasm)
   5-Methylthio-D-ribose [extracellular space] <=> 5-Methylthio-D-ribose [periplasm]
   Genes: phoE or ompF or ompN or ompC

14. 4-aminobutyrate transport via diffusion (extracellular to periplasm)
   4-Aminobutanoate [extracellular space] <=> 4-Aminobutanoate [periplasm]
   Genes: phoE or ompF or ompN or ompC

15. 3-hydroxypropionate transport via diffusion (extracellular to periplasm)
   3-Hydroxypropanoate [extracellular space] <=> 3-Hydroxypropanoate [periplasm]
   Genes: phoE or ompF or ompN or ompC

16. Acetoacetate transport via diffusion (extracellular to periplasm)
   Acetoacetate [extracellular space] <=> Acetoacetate [periplasm]
   Genes: phoE or ompF or ompN or ompC

17. Acetaldehyde transport via diffusion (extracellular to periplasm)
   Acetaldehyde [extracellular space] <=> Acetaldehyde [periplasm]
   Genes: phoE or ompF or ompN or ompC

18. N-acetyl-D-galactosamine 1-phosphate transport via diffusion (extracellular to periplasm)
   N-Acetyl-D-galactosamine 1-phosphate [extracellular space] <=> N-Acetyl-D-galactosamine 1-phosphate [periplasm]
   Genes: phoE or ompF or ompN or ompC

19. N-acetyl-D-galactosamine transport via diffusion (extracellular to periplasm)
   N-Acetyl-D-galactosamine [extracellular space] <=> N-Acetyl-D-galactosamine [periplasm]
   Genes: phoE or ompF or ompN or ompC

20. N-acetyl-D-glucosamine 1-phosphate transport via diffusion (extracellular to periplasm)
   N-Acetyl-D-glucosamine 1-phosphate [extracellular space] <=> N-Acetyl-D-glucosamine 1-phosphate [periplasm]
   Genes: phoE or ompF or ompN or ompC

21. N-Acetyl-D-glucosamine transport via diffusion (extracellular to periplasm)
   N-Acetyl-D-glucosamine [extracellular space] <=> N-Acetyl-D-glucosamine [periplasm]
   Genes: phoE or ompF or ompN or ompC

22. N-acetyl-D-mannosamine transport via diffusion (extracellular to periplasm)
   N-Acetyl-D-mannosamine [extracellular space] <=> N-Acetyl-D-mannosamine [periplasm]
   Genes: phoE or ompF or ompN or ompC

23. N-acetylmuramate transport via diffusion (extracellular to periplasm)
   N-Acetylmuramate [extracellular space] => N-Acetylmuramate [periplasm]
   Genes: phoE or ompF or ompN or ompC

24. LalaDgluMdap (tripeptide) transport via diffusion (extracellular to periplasm)
   L-alanine-D-glutamate-meso-2,6-diaminoheptanedioate [extracellular space] <=> L-alanine-D-glutamate-meso-2,6-diaminoheptanedioate [periplasm]
   Genes: phoE or ompF or ompN or ompC

25. 3UMP transport via diffusion (extracellular to periplasm)
   3 UMP C9H11N2O9P [extracellular space] <=> 3 UMP C9H11N2O9P [periplasm]
   Genes: phoE or ompF or ompN or ompC

26. 4-hydroxyphenylacetaldehyde transport via diffusion (extracellular to periplasm)
   4-Hydroxyphenylacetaldehyde [extracellular space] <=> 4-Hydroxyphenylacetaldehyde [periplasm]
   Genes: phoE or ompF or ompN or ompC

27. LalaDgluMdapDala (pentapeptide) transport via diffusion (extracellular to periplasm)
   L-alanine-D-glutamate-meso-2,6-diaminoheptanedioate-D-alanine [extracellular space] <=> L-alanine-D-glutamate-meso-2,6-diaminoheptanedioate-D-alanine [periplasm]
   Genes: phoE or ompF or ompN or ompC

28. 5-Dehydro-D-gluconate transport via diffusion (extracellular to periplasm)
   5-Dehydro-D-gluconate [extracellular space] <=> 5-Dehydro-D-gluconate [periplasm]
   Genes: phoE or ompF or ompN or ompC

29. Agmatine transport via diffusion (extracellular to periplasm)
   Agmatine [extracellular space] <=> Agmatine [periplasm]
   Genes: phoE or ompF or ompN or ompC

30. O-Acetyl-L-serine transport via diffusion (extracellular to periplasm)
   O-Acetyl-L-serine [extracellular space] <=> O-Acetyl-L-serine [periplasm]
   Genes: phoE or ompF or ompN or ompC

31. Acetate transport via diffusion (extracellular to periplasm)
   Acetate [extracellular space] <=> Acetate [periplasm]
   Genes: phoE or ompF or ompN or ompC

32. Alpha-ketoglutarate transport via diffusion (extracellular to periplasm)
   2-Oxoglutarate [extracellular space] <=> 2-Oxoglutarate [periplasm]
   Genes: phoE or ompF or ompN or ompC

33. Adenine transport via diffusion (extracellular to periplasm)
   Adenine [extracellular space] <=> Adenine [periplasm]
   Genes: phoE or ompF or ompN or ompC

34. D-alanyl-D-alanine (DalaDala) transport via diffusion (extracellular to periplasm)
   D-Alanyl-D-alanine [extracellular space] <=> D-Alanyl-D-alanine [periplasm]
   Genes: phoE or ompF or ompN or ompC

35. L-alanine transport via diffusion (extracellular to periplasm)
   L-Alanine [extracellular space] <=> L-Alanine [periplasm]
   Genes: phoE or ompF or ompN or ompC

36. Allantoin transport via diffusion (extracellular to periplasm)
   Allantoin [extracellular space] <=> Allantoin [periplasm]
   Genes: phoE or ompF or ompN or ompC

37. Allose transport via diffusion (extracellular to periplasm)
   D-Allose [extracellular space] <=> D-Allose [periplasm]
   Genes: phoE or ompF or ompN or ompC

38. L-ascorbate transport via diffusion (extracellular to periplasm)
   L-Ascorbate [extracellular space] <=> L-Ascorbate [periplasm]
   Genes: phoE or ompF or ompN or ompC

39. L-asparagine transport via diffusion (extracellular to periplasm)
   L-Asparagine [extracellular space] <=> L-Asparagine [periplasm]
   Genes: phoE or ompF or ompN or ompC

40. Arsenite transport via diffusion (extracellular to periplasm)
   Arsenite [extracellular space] <=> Arsenite [periplasm]
   Genes: phoE or ompF or ompN or ompC

41. AMP transport via diffusion (extracellular to periplasm)
   AMP C10H12N5O7P [extracellular space] <=> AMP C10H12N5O7P [periplasm]
   Genes: phoE or ompF or ompN or ompC

42. GlcNAc-anhMurNAc transport via diffusion (extracellular to periplasm)
   N-Acetyl-D-glucosamine(anhydrous)N-Acetylmuramic acid [extracellular space] <=> N-Acetyl-D-glucosamine(anhydrous)N-Acetylmuramic acid [periplasm]
   Genes: phoE or ompF or ompN or ompC

43. L-aspartate transport via diffusion (extracellular to periplasm)
   L-Aspartate [extracellular space] <=> L-Aspartate [periplasm]
   Genes: phoE or ompF or ompN or ompC

44. Cadmium (Cd+2) transport via diffusion (extracellular to periplasm)
   Cadmium [extracellular space] <=> Cadmium [periplasm]
   Genes: phoE or ompF or ompN or ompC

45. Beta-alanine transport via diffusion (extracellular to periplasm)
   Beta-Alanine [extracellular space] <=> Beta-Alanine [periplasm]
   Genes: phoE or ompF or ompN or ompC

46. Biotin transport via diffusion (extracellular to periplasm)
   Biotin [extracellular space] <=> Biotin [periplasm]
   Genes: phoE or ompF or ompN or ompC

47. Butanesulfonate transport via diffusion (extracellular to periplasm)
   Butanesulfonate [extracellular space] <=> Butanesulfonate [periplasm]
   Genes: phoE or ompF or ompN or ompC

48. L-Cysteinylglycine transport via diffusion (extracellular to periplasm)
   Cys Gly C5H10N2O3S [extracellular space] <=> Cys Gly C5H10N2O3S [periplasm]
   Genes: phoE or ompF or ompN or ompC

49. Choline transport via diffusion (extracellular to periplasm)
   Choline C5H14NO [extracellular space] <=> Choline C5H14NO [periplasm]
   Genes: phoE or ompF or ompN or ompC

50. Butyrate transport via diffusion (extracellular to periplasm)
   Butyrate (n-C4:0) [extracellular space] <=> Butyrate (n-C4:0) [periplasm]
   Genes: phoE or ompF or ompN or ompC

51. Calcium (Ca+2) transport via diffusion (extracellular to periplasm), EC 3.6.3.8
   Calcium [extracellular space] <=> Calcium [periplasm]
   Genes: phoE or ompF or ompN or ompC

52. Chitobiose transport via diffusion (extracellular to periplasm)
   N,N'-diacetylchitobiose [extracellular space] <=> N,N'-diacetylchitobiose [periplasm]
   Genes: phoE or ompF or ompN or ompC

53. Citrate transport via diffusion (extracellular to periplasm)
   Citrate [extracellular space] <=> Citrate [periplasm]
   Genes: phoE or ompF or ompN or ompC

54. Chloride (Cl-1) transport via diffusion (extracellular to periplasm)
   Chloride [extracellular space] <=> Chloride [periplasm]
   Genes: phoE or ompF or ompN or ompC

55. CMP transport via diffusion (extracellular to periplasm)
   CMP C9H12N3O8P [extracellular space] <=> CMP C9H12N3O8P [periplasm]
   Genes: phoE or ompF or ompN or ompC

56. Chloramphenicol transport via diffusion (extracellular to periplasm)
   Chloramphenicol [extracellular space] <=> Chloramphenicol [periplasm]
   Genes: phoE or ompF or ompN or ompC

57. CO2 transport via diffusion (extracellular to periplasm)
   CO2 [extracellular space] <=> CO2 [periplasm]
   Genes: phoE or ompF or ompN or ompC

58. Cobalt (Co+2) transport via diffusion (extracellular to periplasm)
   Co2+ [extracellular space] <=> Co2+ [periplasm]
   Genes: phoE or ompF or ompN or ompC

59. Cyanide transport via diffusion (extracellular to periplasm)
   Hydrogen cyanide [extracellular space] <=> Hydrogen cyanide [periplasm]
   Genes: phoE or ompF or ompN or ompC

60. Cyanate transport via diffusion (extracellular to periplasm)
   Cyanate [extracellular space] <=> Cyanate [periplasm]
   Genes: phoE or ompF or ompN or ompC

61. D-cysteine transport via diffusion (extracellular to periplasm)
   D-Cysteine [extracellular space] <=> D-Cysteine [periplasm]
   Genes: phoE or ompF or ompN or ompC

62. L-cysteine transport via diffusion (extracellular to periplasm)
   L-Cysteine [extracellular space] <=> L-Cysteine [periplasm]
   Genes: phoE or ompF or ompN or ompC

63. D-carnitine transport via diffusion (extracellular to periplasm)
   D-Carnitine [extracellular space] <=> D-Carnitine [periplasm]
   Genes: phoE or ompF or ompN or ompC

64. L-carnitine transport via diffusion (extracellular to periplasm)
   L-Carnitine [extracellular space] <=> L-Carnitine [periplasm]
   Genes: phoE or ompF or ompN or ompC

65. Cytidine transport via diffusion (extracellular to periplasm)
   Cytidine [extracellular space] <=> Cytidine [periplasm]
   Genes: phoE or ompF or ompN or ompC

66. Cytosine transport via diffusion (extracellular to periplasm)
   Cytosine [extracellular space] <=> Cytosine [periplasm]
   Genes: phoE or ompF or ompN or ompC

67. D-lactate transport via diffusion (extracellular to periplasm)
   D-Lactate [extracellular space] <=> D-Lactate [periplasm]
   Genes: phoE or ompF or ompN or ompC

68. Copper (Cu+2) transport via diffusion (extracellular to periplasm)
   Copper [extracellular space] <=> Copper [periplasm]
   Genes: phoE or ompF or ompN or ompC

69. Copper (Cu+1) transport via diffusion (extracellular to periplasm)
   Cu+ [extracellular space] <=> Cu+ [periplasm]
   Genes: phoE or ompF or ompN or ompC

70. D-Alanine transport via diffusion (extracellular to periplasm)
   D-Alanine [extracellular space] <=> D-Alanine [periplasm]
   Genes: phoE or ompF or ompN or ompC

71. DAMP transport via diffusion (extracellular to periplasm)
   DAMP C10H12N5O6P [extracellular space] <=> DAMP C10H12N5O6P [periplasm]
   Genes: phoE or ompF or ompN or ompC

72. 2-dehydro-3-deoxy-D-gluconate transport via diffusion (extracellular to periplasm)
   2-Dehydro-3-deoxy-D-gluconate [extracellular space] <=> 2-Dehydro-3-deoxy-D-gluconate [periplasm]
   Genes: phoE or ompF or ompN or ompC

73. 1,5-Diaminopentane transport via diffusion (extracellular to periplasm)
   1,5-Diaminopentane [extracellular space] <=> 1,5-Diaminopentane [periplasm]
   Genes: phoE or ompF or ompN or ompC

74. DGMP transport via diffusion (extracellular to periplasm)
   DGMP C10H12N5O7P [extracellular space] <=> DGMP C10H12N5O7P [periplasm]
   Genes: phoE or ompF or ompN or ompC

75. Deoxyguanosine transport via diffusion (extracellular to periplasm)
   Deoxyguanosine [extracellular space] <=> Deoxyguanosine [periplasm]
   Genes: phoE or ompF or ompN or ompC

76. Arbutin transport via diffusion (extracellular to periplasm)
   Arbutin C12H16O7 [extracellular space] => Arbutin C12H16O7 [periplasm]
   Genes: phoE or ompF or ompN or ompC

77. Decanoate transport via diffusion (extracellular to periplasm)
   Decanoate (n-C10:0) [extracellular space] <=> Decanoate (n-C10:0) [periplasm]
   Genes: phoE or ompF or ompN or ompC

78. Dihydroxyacetone transport via diffusion (extracellular to periplasm)
   Dihydroxyacetone [extracellular space] <=> Dihydroxyacetone [periplasm]
   Genes: phoE or ompF or ompN or ompC

79. DCMP transport via diffusion (extracellular to periplasm)
   DCMP C9H12N3O7P [extracellular space] <=> DCMP C9H12N3O7P [periplasm]
   Genes: phoE or ompF or ompN or ompC

80. L-arabinose transport via diffusion (extracellular to periplasm)
   L-Arabinose [extracellular space] <=> L-Arabinose [periplasm]
   Genes: phoE or ompF or ompN or ompC

81. Dopamine transport via diffusion (extracellular to periplasm)
   Dopamine [extracellular space] <=> Dopamine [periplasm]
   Genes: phoE or ompF or ompN or ompC

82. Doxorubicin transport via diffusion (extracellular to periplasm)
   Doxorubicin [extracellular space] <=> Doxorubicin [periplasm]
   Genes: phoE or ompF or ompN or ompC

83. D-serine transport via diffusion (extracellular to periplasm)
   D-Serine [extracellular space] <=> D-Serine [periplasm]
   Genes: phoE or ompF or ompN or ompC

84. DIMP transport via diffusion (extracellular to periplasm)
   DIMP C10H12N4O7P [extracellular space] <=> DIMP C10H12N4O7P [periplasm]
   Genes: phoE or ompF or ompN or ompC

85. Deoxyinosine transport via diffusion (extracellular to periplasm)
   Deoxyinosine [extracellular space] <=> Deoxyinosine [periplasm]
   Genes: phoE or ompF or ompN or ompC

86. DTMP transport via diffusion (extracellular to periplasm)
   DTMP C10H13N2O8P [extracellular space] <=> DTMP C10H13N2O8P [periplasm]
   Genes: phoE or ompF or ompN or ompC

87. DUMP transport via diffusion (extracellular to periplasm)
   DUMP C9H11N2O8P [extracellular space] <=> DUMP C9H11N2O8P [periplasm]
   Genes: phoE or ompF or ompN or ompC

88. L-arginine transport via diffusion (extracellular to periplasm)
   L-Arginine [extracellular space] <=> L-Arginine [periplasm]
   Genes: phoE or ompF or ompN or ompC

89. Dimethyl sulfoxide transport via diffusion (extracellular to periplasm)
   Dimethyl sulfoxide [extracellular space] <=> Dimethyl sulfoxide [periplasm]
   Genes: phoE or ompF or ompN or ompC

90. Dimethyl sulfide transport via diffusion (extracellular to periplasm)
   Dimethyl sulfide [extracellular space] <=> Dimethyl sulfide [periplasm]
   Genes: phoE or ompF or ompN or ompC

91. Ethanolamine transport via diffusion (extracellular)
   Ethanolamine [extracellular space] <=> Ethanolamine [periplasm]
   Genes: phoE or ompF or ompN or ompC

92. Ethanesulfonate transport via diffusion (extracellular to periplasm)
   Ethanesulfonate [extracellular space] <=> Ethanesulfonate [periplasm]
   Genes: phoE or ompF or ompN or ompC

93. Ethanol transport via diffusion (extracellular to periplasm)
   Ethanol [extracellular space] <=> Ethanol [periplasm]
   Genes: phoE or ompF or ompN or ompC

94. Fructose 6-phosphate transport via diffusion (extracellular to periplasm)
   D-Fructose 6-phosphate [extracellular space] <=> D-Fructose 6-phosphate [periplasm]
   Genes: phoE or ompF or ompN or ompC

95. Formate transport via diffusion (extracellular to periplasm)
   Formate [extracellular space] <=> Formate [periplasm]
   Genes: phoE or ompF or ompN or ompC

96. Fructoselysine transporter via diffusion (extracellular)
   Fructoselysine [extracellular space] <=> Fructoselysine [periplasm]
   Genes: phoE or ompF or ompN or ompC

97. D-fructuronate transport via diffusion (extracellular)
   D-Fructuronate [extracellular space] <=> D-Fructuronate [periplasm]
   Genes: phoE or ompF or ompN or ompC

98. D-fructose transport via diffusion (extracellular to periplasm)
   D-Fructose [extracellular space] <=> D-Fructose [periplasm]
   Genes: phoE or ompF or ompN or ompC

99. L-fucose transport via diffusion (extracellular to periplasm)
   L-Fucose [extracellular space] <=> L-Fucose [periplasm]
   Genes: phoE or ompF or ompN or ompC

100. Fumarate transport via diffusion (extracellular to periplasm)
   Fumarate [extracellular space] <=> Fumarate [periplasm]
   Genes: phoE or ompF or ompN or ompC

101. Fusidic acid transport via diffusion (extracellular to periplasm)
   Fusidic acid [extracellular space] <=> Fusidic acid [periplasm]
   Genes: phoE or ompF or ompN or ompC

102. D-glucose 1-phosphate transport via diffusion
   D-Glucose 1-phosphate [extracellular space] <=> D-Glucose 1-phosphate [periplasm]
   Genes: phoE or ompF or ompN or ompC

103. Formaldehyde transport via diffusion (extracellular to periplasm)
   Formaldehyde [extracellular space] <=> Formaldehyde [periplasm]
   Genes: phoE or ompF or ompN or ompC

104. Glycero-3-phosphocholine transport via diffusion (extracellular to periplasm)
   Sn-Glycero-3-phosphocholine [extracellular space] <=> Sn-Glycero-3-phosphocholine [periplasm]
   Genes: phoE or ompF or ompN or ompC

105. Glycero-3-phosphoethanolamine transport via diffusion (extracellular to periplasm)
   Sn-Glycero-3-phosphoethanolamine [extracellular space] <=> Sn-Glycero-3-phosphoethanolamine [periplasm]
   Genes: phoE or ompF or ompN or ompC

106. Glycerophoglycerol transport via diffusion (extracellular to periplasm)
   Glycerophosphoglycerol [extracellular space] <=> Glycerophosphoglycerol [periplasm]
   Genes: phoE or ompF or ompN or ompC

107. Glycero-3-phospho-1-inositol transport via diffusion (extracellular to periplasm)
   Sn-Glycero-3-phospho-1-inositol [extracellular space] <=> Sn-Glycero-3-phospho-1-inositol [periplasm]
   Genes: phoE or ompF or ompN or ompC

108. Glycerophosphserine transport via diffusion (extracellular to periplasm)
   Glycerophosphoserine [extracellular space] <=> Glycerophosphoserine [periplasm]
   Genes: phoE or ompF or ompN or ompC

109. Iron (II) transport via diffusion (extracellular to periplasm)
   Fe2+ [extracellular space] <=> Fe2+ [periplasm]
   Genes: phoE or ompF or ompN or ompC

110. Glucose 6-phosphate transport via diffusion (extracellular to periplasm)
   D-Glucose 6-phosphate [extracellular space] <=> D-Glucose 6-phosphate [periplasm]
   Genes: phoE or ompF or ompN or ompC

111. D-galactose 1-phosphate transport via diffusion (extracellular to periplasm)
   Alpha-D-Galactose 1-phosphate [extracellular space] <=> Alpha-D-Galactose 1-phosphate [periplasm]
   Genes: phoE or ompF or ompN or ompC

112. Beta D-galactose transport via diffusion (extracellular to periplasm)
   Beta D-Galactose [extracellular space] <=> Beta D-Galactose [periplasm]
   Genes: phoE or ompF or ompN or ompC

113. D-gluconate transport via diffusion (extracellular to periplasm)
   D-Gluconate [extracellular space] <=> D-Gluconate [periplasm]
   Genes: phoE or ompF or ompN or ompC

114. L-galactonate transport via diffusion (extracellular to periplasm)
   L-Galactonate [extracellular space] <=> L-Galactonate [periplasm]
   Genes: phoE or ompF or ompN or ompC

115. D-galactonate transport via diffusion (extracellular to periplasm)
   D-Galactonate [extracellular space] <=> D-Galactonate [periplasm]
   Genes: phoE or ompF or ompN or ompC

116. D-galactarte transport via diffusion (extracellular to periplasm)
   D-Galactarate [extracellular space] <=> D-Galactarate [periplasm]
   Genes: phoE or ompF or ompN or ompC

117. D-glucarate transport via diffusion (extracellular to periplasm)
   D-Glucarate [extracellular space] <=> D-Glucarate [periplasm]
   Genes: phoE or ompF or ompN or ompC

118. D-glucuronate 1-phosphate transport via diffusion (extracellular to periplasm)
   D-Glucuronate 1-phosphate [extracellular space] <=> D-Glucuronate 1-phosphate [periplasm]
   Genes: phoE or ompF or ompN or ompC

119. Galactitol transport via diffusion (extracellular to periplasm)
   Galactitol [extracellular space] <=> Galactitol [periplasm]
   Genes: phoE or ompF or ompN or ompC

120. D-glucuronat transport via diffusion (extracellular to periplasm)
   D-Glucuronate [extracellular space] <=> D-Glucuronate [periplasm]
   Genes: phoE or ompF or ompN or ompC

121. D-galacturonate transport via diffusion (extracellular to periplasm)
   D-Galacturonate [extracellular space] <=> D-Galacturonate [periplasm]
   Genes: phoE or ompF or ompN or ompC

122. Glucose transport via diffusion (extracellular to periplasm)
   D-Glucose [extracellular space] <=> D-Glucose [periplasm]
   Genes: phoE or ompF or ompN or ompC

123. L-glutamine transport via diffusion (extracellular to periplasm)
   L-Glutamine [extracellular space] <=> L-Glutamine [periplasm]
   Genes: phoE or ompF or ompN or ompC

124. D-galactose transport via diffusion (extracellular to periplasm)
   D-Galactose [extracellular space] <=> D-Galactose [periplasm]
   Genes: phoE or ompF or ompN or ompC

125. D-glucosamine 6-phosphate transport via diffusion (extracellular to periplasm)
   D-Glucosamine 6-phosphate [extracellular space] <=> D-Glucosamine 6-phosphate [periplasm]
   Genes: phoE or ompF or ompN or ompC

126. D-glucosamine transport via diffusion (extracellular to periplasm)
   D-Glucosamine [extracellular space] <=> D-Glucosamine [periplasm]
   Genes: phoE or ompF or ompN or ompC

127. Gamma-butyrobetaine transport via diffusion (extracellular to periplasm)
   Gamma-butyrobetaine [extracellular space] <=> Gamma-butyrobetaine [periplasm]
   Genes: phoE or ompF or ompN or ompC

128. L-glutamate transport via diffusion (extracellular to periplasm)
   L-Glutamate [extracellular space] <=> L-Glutamate [periplasm]
   Genes: phoE or ompF or ompN or ompC

129. Glyceraldehyde transport via diffusion (extracellular to periplasm)
   D-Glyceraldehyde [extracellular space] <=> D-Glyceraldehyde [periplasm]
   Genes: phoE or ompF or ompN or ompC

130. GDP transport via diffusion (extracellular to periplasm)
   GDP C10H12N5O11P2 [extracellular space] <=> GDP C10H12N5O11P2 [periplasm]
   Genes: phoE or ompF or ompN or ompC

131. Iron (III) transport via diffusion (extracellular to periplasm)
   Iron (Fe3+) [extracellular space] <=> Iron (Fe3+) [periplasm]
   Genes: phoE or ompF or ompN or ompC

132. Glycine betaine transport via diffusion (extracellular to periplasm)
   Glycine betaine [extracellular space] <=> Glycine betaine [periplasm]
   Genes: phoE or ompF or ompN or ompC

133. Glycerol-2-phosphate transport via diffusion (extracellular to periplasm)
   Glycerol 2-phosphate [extracellular space] <=> Glycerol 2-phosphate [periplasm]
   Genes: phoE or ompF or ompN or ompC